Pathway: Biosynthesis of amino acids - Corynebacterium guangdongense
KEGG pathway cgf01230
Organism: Corynebacterium guangdongense (Prokaryotes > Bacteria > Actinomycetota > Corynebacterium)
Derived from the reference map by orthology, which does not show that the pathway is active here.
Class: Pathway map

This map presents a modular architecture of the biosynthesis pathways of twenty amino acids, which may be viewed as consisting of the core part and its extensions. The core part is the KEGG module for conversion of three-carbon compounds from glyceraldehyde-3P to pyruvate, together with the pathways around serine and glycine. This KEGG module is the most conserved one in the KEGG MODULE database and is found in almost all the completely sequenced genomes. The extensions are the pathways containing the reaction modules RM001, RM033, RM032, and RM002 for biosynthesis of branched-chain amino acids (left) and basic amino acids (bottom), and the pathways for biosynthesis of histidine and aromatic amino acids (top right). It is interesting to note that the so-called essential amino acids that cannot be synthesized in human and other organisms generally appear in these extensions. Furthermore, the bottom extension of basic amino acids appears to be most divergent containing multiple pathways for lysine biosynthesis and multiple gene sets for arginine biosynthesis.

Valine/isoleucine biosynthesis, pyruvate => valine / 2-oxobutanoate => isoleucine (module M00019, complete in this genome):
1) Pyruvate => (S)-2-Acetolactate. (S)-2-Acetolactate + CO2 <=> 2 Pyruvate (R00226, EC 2.2.1.6). Catalysed by acetolactate synthase I/II/III large subunit: ilvB1 (CGUA_05820); acetolactate synthase I/III small subunit: ilvH (CGUA_05825).
2) (S)-2-Acetolactate <=> 3-Hydroxy-3-methyl-2-oxobutanoic acid (R05071, EC 1.1.1.86). Catalysed by ketol-acid reductoisomerase: ilvC (CGUA_05830).
3) 3-Hydroxy-3-methyl-2-oxobutanoic acid => (R)-2,3-Dihydroxy-3-methylbutanoate. (R)-2,3-Dihydroxy-3-methylbutanoate + NADP+ <=> 3-Hydroxy-3-methyl-2-oxobutanoic acid + NADPH + H+ (R04440, EC 1.1.1.86). Catalysed by ketol-acid reductoisomerase: ilvC.
  Alternative to steps 2-3: (S)-2-Acetolactate => (R)-2,3-Dihydroxy-3-methylbutanoate. (R)-2,3-Dihydroxy-3-methylbutanoate + NADP+ <=> (S)-2-Acetolactate + NADPH + H+ (R04439, EC 1.1.1.86). Catalysed by ketol-acid reductoisomerase: ilvC.
4) (R)-2,3-Dihydroxy-3-methylbutanoate => 3-Methyl-2-oxobutanoic acid. (R)-2,3-Dihydroxy-3-methylbutanoate <=> 3-Methyl-2-oxobutanoic acid + H2O (R04441, EC 4.2.1.9). Catalysed by dihydroxy-acid dehydratase: ilvD (CGUA_11065).
5) 3-Methyl-2-oxobutanoic acid <=> L-Valine. L-Valine + 2-Oxoglutarate <=> 3-Methyl-2-oxobutanoic acid + L-Glutamate (R01214, EC 2.6.1.42). Catalysed by branched-chain amino acid aminotransferase: ilvE (CGUA_08890).
6) New starting compound: 2-Oxobutanoate => (S)-2-Aceto-2-hydroxybutanoate. Pyruvate + 2-Oxobutanoate <=> (S)-2-Aceto-2-hydroxybutanoate + CO2 (R08648, EC 2.2.1.6). Catalysed by acetolactate synthase I/II/III large subunit: ilvB1; acetolactate synthase I/III small subunit: ilvH.
7) (S)-2-Aceto-2-hydroxybutanoate <=> (R)-3-Hydroxy-3-methyl-2-oxopentanoate (R05069, EC 1.1.1.86). Catalysed by ketol-acid reductoisomerase: ilvC.
8) (R)-3-Hydroxy-3-methyl-2-oxopentanoate => (R)-2,3-Dihydroxy-3-methylpentanoate. (R)-2,3-Dihydroxy-3-methylpentanoate + NADP+ <=> (R)-3-Hydroxy-3-methyl-2-oxopentanoate + NADPH + H+ (R05068, EC 1.1.1.86). Catalysed by ketol-acid reductoisomerase: ilvC.
9) (R)-2,3-Dihydroxy-3-methylpentanoate => (S)-3-Methyl-2-oxopentanoic acid. (R)-2,3-Dihydroxy-3-methylpentanoate <=> (S)-3-Methyl-2-oxopentanoic acid + H2O (R05070, EC 4.2.1.9). Catalysed by dihydroxy-acid dehydratase: ilvD.
10) (S)-3-Methyl-2-oxopentanoic acid <=> L-Isoleucine. L-Isoleucine + 2-Oxoglutarate <=> (S)-3-Methyl-2-oxopentanoic acid + L-Glutamate (R02199, EC 2.6.1.42). Catalysed by branched-chain amino acid aminotransferase: ilvE.

Methionine biosynthesis, aspartate => homoserine => methionine (module M00017, complete in this genome):
1) L-Aspartate => 4-Phospho-L-aspartate. ATP + L-Aspartate <=> ADP + 4-Phospho-L-aspartate (R00480, EC 2.7.2.4). Catalysed by aspartate kinase: lysC (CGUA_00995).
2) 4-Phospho-L-aspartate => L-Aspartate 4-semialdehyde. L-Aspartate 4-semialdehyde + Orthophosphate + NADP+ <=> 4-Phospho-L-aspartate + NADPH + H+ (R02291, EC 1.2.1.11). Catalysed by aspartate-semialdehyde dehydrogenase: asd (CGUA_01000).
3) L-Aspartate 4-semialdehyde => L-Homoserine. L-Homoserine + NAD+ <=> L-Aspartate 4-semialdehyde + NADH + H+ (R01773, EC 1.1.1.3). Catalysed by homoserine dehydrogenase: hom (CGUA_05360). Alternatively: L-Homoserine + NADP+ <=> L-Aspartate 4-semialdehyde + NADPH + H+ (R01775, EC 1.1.1.3). Catalysed by homoserine dehydrogenase: hom.
4) L-Homoserine => O-Succinyl-L-homoserine. Succinyl-CoA + L-Homoserine <=> CoA + O-Succinyl-L-homoserine (R01777, EC 2.3.1.46). Catalysed by homoserine O-acetyltransferase/O-succinyltransferase: metX (CGUA_02995).
5) O-Succinyl-L-homoserine => L-Cystathionine. O-Succinyl-L-homoserine + L-Cysteine <=> L-Cystathionine + Succinate (R03260, EC 2.5.1.48). Catalysed by cystathionine gamma-synthase: metB (CGUA_10640).
6) From the product of step 3: L-Homoserine => O-Phospho-L-homoserine. ATP + L-Homoserine <=> ADP + O-Phospho-L-homoserine (R01771, EC 2.7.1.39). Catalysed by homoserine kinase: thrB (CGUA_05365).
7) O-Phospho-L-homoserine => L-Cystathionine. Reaction R13363. No gene is listed for this step.
8) L-Cystathionine => L-Homocysteine. L-Cystathionine + H2O <=> L-Homocysteine + Ammonia + Pyruvate (R01286, EC 4.4.1.13). Catalysed by cysteine-S-conjugate beta-lyase: patB (CGUA_09970).
9) L-Homocysteine => L-Methionine. 5-Methyltetrahydropteroyltri-L-glutamate + L-Homocysteine <=> Tetrahydropteroyltri-L-glutamate + L-Methionine (R04405, EC 2.1.1.14). Catalysed by 5-methyltetrahydropteroyltriglutamate--homocysteine methyltransferase: metE (CGUA_00135), xecA1 (CGUA_08590).

Histidine biosynthesis, PRPP => histidine (module M00026, complete in this genome):
1) 5-Phospho-alpha-D-ribose 1-diphosphate => 1-(5-Phospho-D-ribosyl)-ATP. 1-(5-Phospho-D-ribosyl)-ATP + Diphosphate <=> ATP + 5-Phospho-alpha-D-ribose 1-diphosphate (R01071, EC 2.4.2.17). Catalysed by ATP phosphoribosyltransferase: hisG (CGUA_06715).
2) 1-(5-Phospho-D-ribosyl)-ATP => Phosphoribosyl-AMP. 1-(5-Phospho-D-ribosyl)-ATP + H2O <=> Phosphoribosyl-AMP + Diphosphate (R04035, EC 3.6.1.31). Catalysed by phosphoribosyl-ATP pyrophosphohydrolase: hisE (CGUA_06720).
3) Phosphoribosyl-AMP => 5-(5-Phospho-D-ribosylaminoformimino)-1-(5-phosphoribosyl)-imidazole-4-carboxamide. Phosphoribosyl-AMP + H2O <=> 5-(5-Phospho-D-ribosylaminoformimino)-1-(5-phosphoribosyl)-imidazole-4-carboxamide (R04037, EC 3.5.4.19). Catalysed by phosphoribosyl-AMP cyclohydrolase: CGUA_08395.
4) 5-(5-Phospho-D-ribosylaminoformimino)-1-(5-phosphoribosyl)-imidazole-4-carboxamide <=> N-(5'-Phospho-D-1'-ribulosylformimino)-5-amino-1-(5''-phospho-D-ribosyl)-4-imidazolecarboxamide (R04640, EC 5.3.1.16). Catalysed by phosphoribosyl isomerase A: hisA (CGUA_08410).
5) N-(5'-Phospho-D-1'-ribulosylformimino)-5-amino-1-(5''-phospho-D-ribosyl)-4-imidazolecarboxamide => D-erythro-1-(Imidazol-4-yl)glycerol 3-phosphate. N-(5'-Phospho-D-1'-ribulosylformimino)-5-amino-1-(5''-phospho-D-ribosyl)-4-imidazolecarboxamide + L-Glutamine <=> D-erythro-1-(Imidazol-4-yl)glycerol 3-phosphate + 1-(5'-Phosphoribosyl)-5-amino-4-imidazolecarboxamide + L-Glutamate (R04558, EC 4.3.2.10). Catalysed by imidazole glycerol-phosphate synthase subunit HisF: hisF (CGUA_08400); imidazole glycerol-phosphate synthase subunit HisH: hisH (CGUA_08445).
6) D-erythro-1-(Imidazol-4-yl)glycerol 3-phosphate => 3-(Imidazol-4-yl)-2-oxopropyl phosphate. D-erythro-1-(Imidazol-4-yl)glycerol 3-phosphate <=> 3-(Imidazol-4-yl)-2-oxopropyl phosphate + H2O (R03457, EC 4.2.1.19). Catalysed by imidazoleglycerol-phosphate dehydratase: hisB (CGUA_08460).
7) 3-(Imidazol-4-yl)-2-oxopropyl phosphate => L-Histidinol phosphate. L-Histidinol phosphate + 2-Oxoglutarate <=> 3-(Imidazol-4-yl)-2-oxopropyl phosphate + L-Glutamate (R03243, EC 2.6.1.9). Catalysed by histidinol-phosphate aminotransferase: pat (CGUA_00820), hisC (CGUA_08465).
8) L-Histidinol phosphate => L-Histidinol. L-Histidinol phosphate + H2O <=> L-Histidinol + Orthophosphate (R03013, EC 3.1.3.15). Catalysed by histidinol-phosphatase: hisN (CGUA_03650).
9) L-Histidinol => L-Histidinal. L-Histidinol + NAD+ <=> L-Histidinal + NADH + H+ (R03012, EC 1.1.1.23). Catalysed by histidinol dehydrogenase: hisD (CGUA_08470).
10) L-Histidinal => L-Histidine. L-Histidinal + H2O + NAD+ <=> L-Histidine + NADH + H+ (R01163, EC 1.1.1.23). Catalysed by histidinol dehydrogenase: hisD.

Lysine biosynthesis, DAP dehydrogenase pathway, aspartate => lysine (module M00526, complete in this genome):
1) L-Aspartate => 4-Phospho-L-aspartate. Reaction R00480 (lysC), as in step 1 of module M00017.
2) 4-Phospho-L-aspartate => L-Aspartate 4-semialdehyde. Reaction R02291 (asd), as in step 2 of module M00017.
3) L-Aspartate 4-semialdehyde => (2S,4S)-4-Hydroxy-2,3,4,5-tetrahydrodipicolinate. L-Aspartate 4-semialdehyde + Pyruvate <=> (2S,4S)-4-Hydroxy-2,3,4,5-tetrahydrodipicolinate + H2O (R10147, EC 4.3.3.7). Catalysed by 4-hydroxy-tetrahydrodipicolinate synthase: dapA (CGUA_07735).
4) (2S,4S)-4-Hydroxy-2,3,4,5-tetrahydrodipicolinate => 2,3,4,5-Tetrahydrodipicolinate. 2,3,4,5-Tetrahydrodipicolinate + NAD+ + H2O <=> (2S,4S)-4-Hydroxy-2,3,4,5-tetrahydrodipicolinate + NADH + H+ (R04198, EC 1.17.1.8). Catalysed by 4-hydroxy-tetrahydrodipicolinate reductase: dapB (CGUA_07745). Alternatively: 2,3,4,5-Tetrahydrodipicolinate + NADP+ + H2O <=> (2S,4S)-4-Hydroxy-2,3,4,5-tetrahydrodipicolinate + NADPH + H+ (R04199, EC 1.17.1.8). Catalysed by 4-hydroxy-tetrahydrodipicolinate reductase: dapB.
5) 2,3,4,5-Tetrahydrodipicolinate => L-2-Amino-6-oxoheptanedioate. L-2-Amino-6-oxoheptanedioate <=> 2,3,4,5-Tetrahydrodipicolinate + H2O (R04336). Non-enzymatic.
6) L-2-Amino-6-oxoheptanedioate => meso-2,6-Diaminoheptanedioate. meso-2,6-Diaminoheptanedioate + NADP+ + H2O <=> L-2-Amino-6-oxoheptanedioate + Ammonia + NADPH + H+ (R02755, EC 1.4.1.16). Catalysed by diaminopimelate dehydrogenase: ddh (CGUA_11365).
7) meso-2,6-Diaminoheptanedioate => L-Lysine. meso-2,6-Diaminoheptanedioate <=> L-Lysine + CO2 (R00451, EC 4.1.1.20). Catalysed by diaminopimelate decarboxylase: lysA1 (CGUA_00415), lysA2 (CGUA_05325), lysA3 (CGUA_09185), lysA4 (CGUA_09215).

Tryptophan biosynthesis, chorismate => tryptophan (module M00023, complete in this genome):
1) Chorismate => Anthranilate. Chorismate + Ammonia <=> Anthranilate + Pyruvate + H2O (R00985, EC 4.1.3.27). Catalysed by anthranilate synthase component I: trpE (CGUA_12960); anthranilate synthase component II: trpG (CGUA_12965). Alternatively: Chorismate + L-Glutamine <=> Anthranilate + Pyruvate + L-Glutamate (R00986, EC 4.1.3.27). Catalysed by anthranilate synthase component I: trpE; anthranilate synthase component II: trpG.
2) Anthranilate => N-(5-Phospho-D-ribosyl)anthranilate. N-(5-Phospho-D-ribosyl)anthranilate + Diphosphate <=> Anthranilate + 5-Phospho-alpha-D-ribose 1-diphosphate (R01073, EC 2.4.2.18). Catalysed by anthranilate phosphoribosyltransferase: trpGD (CGUA_12970).
3) N-(5-Phospho-D-ribosyl)anthranilate <=> 1-(2-Carboxyphenylamino)-1-deoxy-D-ribulose 5-phosphate (R03509, EC 5.3.1.24). Catalysed by indole-3-glycerol phosphate synthase / phosphoribosylanthranilate isomerase: trpC2 (CGUA_12975); phosphoribosyl isomerase A: hisA.
4) 1-(2-Carboxyphenylamino)-1-deoxy-D-ribulose 5-phosphate => Indoleglycerol phosphate. 1-(2-Carboxyphenylamino)-1-deoxy-D-ribulose 5-phosphate <=> Indoleglycerol phosphate + CO2 + H2O (R03508, EC 4.1.1.48). Catalysed by indole-3-glycerol phosphate synthase: trpC1 (CGUA_08380); indole-3-glycerol phosphate synthase / phosphoribosylanthranilate isomerase: trpC2.
5) Indoleglycerol phosphate => L-Tryptophan. L-Serine + Indoleglycerol phosphate <=> L-Tryptophan + D-Glyceraldehyde 3-phosphate + H2O (R02722, EC 4.2.1.20). Catalysed by tryptophan synthase alpha chain: trpA (CGUA_12985); tryptophan synthase beta chain: trpB (CGUA_12980).

Glycolysis, core module involving three-carbon compounds (module M00002, complete in this genome):
1) Glycerone phosphate <=> D-Glyceraldehyde 3-phosphate. D-Glyceraldehyde 3-phosphate <=> Glycerone phosphate (R01015, EC 5.3.1.1). Catalysed by triosephosphate isomerase (TIM): tpiA (CGUA_06950).
2) D-Glyceraldehyde 3-phosphate <=> 3-Phospho-D-glyceroyl phosphate. D-Glyceraldehyde 3-phosphate + Orthophosphate + NAD+ <=> 3-Phospho-D-glyceroyl phosphate + NADH + H+ (R01061, EC 1.2.1.12). Catalysed by glyceraldehyde 3-phosphate dehydrogenase (phosphorylating): gap1 (CGUA_04275), gap2 (CGUA_06960).
3) 3-Phospho-D-glyceroyl phosphate <=> 3-Phospho-D-glycerate. ATP + 3-Phospho-D-glycerate <=> ADP + 3-Phospho-D-glyceroyl phosphate (R01512, EC 2.7.2.3). Catalysed by phosphoglycerate kinase: pgk (CGUA_06955).
4) 3-Phospho-D-glycerate <=> 2-Phospho-D-glycerate. 2-Phospho-D-glycerate <=> 3-Phospho-D-glycerate (R01518, EC 5.4.2.11). Catalysed by 2,3-bisphosphoglycerate-dependent phosphoglycerate mutase: gpmA (CGUA_01955).
5) 2-Phospho-D-glycerate <=> Phosphoenolpyruvate. 2-Phospho-D-glycerate <=> Phosphoenolpyruvate + H2O (R00658, EC 4.2.1.11). Catalysed by enolase 1/2/3: eno (CGUA_04480).
6) Phosphoenolpyruvate => Pyruvate. ATP + Pyruvate <=> ADP + Phosphoenolpyruvate (R00200, EC 2.7.1.40). Catalysed by pyruvate kinase: pyk1 (CGUA_08370), pyk2 (CGUA_12560).

Ornithine biosynthesis, glutamate => ornithine (module M00028, complete in this genome):
1) L-Glutamate => N-Acetyl-L-glutamate. Acetyl-CoA + L-Glutamate <=> CoA + N-Acetyl-L-glutamate (R00259, EC 2.3.1.1). Catalysed by glutamate N-acetyltransferase / amino-acid N-acetyltransferase: argJ (CGUA_06255); N-acetylglutamate synthase: CGUA_11795.
2) N-Acetyl-L-glutamate => N-Acetyl-L-glutamate 5-phosphate. ATP + N-Acetyl-L-glutamate <=> ADP + N-Acetyl-L-glutamate 5-phosphate (R02649, EC 2.7.2.8). Catalysed by acetylglutamate kinase: argB (CGUA_06260).
3) N-Acetyl-L-glutamate 5-phosphate => N-Acetyl-L-glutamate 5-semialdehyde. N-Acetyl-L-glutamate 5-semialdehyde + Orthophosphate + NADP+ <=> N-Acetyl-L-glutamate 5-phosphate + NADPH + H+ (R03443, EC 1.2.1.38). Catalysed by N-acetyl-gamma-glutamyl-phosphate reductase: argC (CGUA_06250).
4) N-Acetyl-L-glutamate 5-semialdehyde => N-Acetylornithine. N-Acetylornithine + 2-Oxoglutarate <=> N-Acetyl-L-glutamate 5-semialdehyde + L-Glutamate (R02283, EC 2.6.1.11). Catalysed by acetylornithine/N-succinyldiaminopimelate aminotransferase: argD (CGUA_06265).
5) N-Acetylornithine => L-Ornithine. N-Acetylornithine + L-Glutamate <=> L-Ornithine + N-Acetyl-L-glutamate (R02282, EC 2.3.1.35). Catalysed by glutamate N-acetyltransferase / amino-acid N-acetyltransferase: argJ.

Pentose phosphate pathway, non-oxidative phase, fructose-6P => ribose-5P (module M00007, complete in this genome):
1) D-Fructose 6-phosphate + D-Glyceraldehyde 3-phosphate <=> D-Erythrose 4-phosphate + D-Xylulose 5-phosphate (R01067, EC 2.2.1.1). Catalysed by transketolase: tkt (CGUA_06920).
2) D-Erythrose 4-phosphate + D-Fructose 6-phosphate <=> Sedoheptulose 7-phosphate + D-Glyceraldehyde 3-phosphate. Sedoheptulose 7-phosphate + D-Glyceraldehyde 3-phosphate <=> D-Erythrose 4-phosphate + D-Fructose 6-phosphate (R08575, EC 2.2.1.2). Catalysed by transaldolase: tal (CGUA_06925).
3) Sedoheptulose 7-phosphate + D-Glyceraldehyde 3-phosphate <=> D-Ribose 5-phosphate + D-Xylulose 5-phosphate (R01641, EC 2.2.1.1). Catalysed by transketolase: tkt.
4) D-Xylulose 5-phosphate <=> D-Ribulose 5-phosphate. D-Ribulose 5-phosphate <=> D-Xylulose 5-phosphate (R01529, EC 5.1.3.1). Catalysed by ribulose-phosphate 3-epimerase: rpe (CGUA_07010).
5) D-Ribulose 5-phosphate <=> D-Ribose 5-phosphate. D-Ribose 5-phosphate <=> D-Ribulose 5-phosphate (R01056, EC 5.3.1.6). Catalysed by ribose 5-phosphate isomerase B: ywlF (CGUA_04800), rpiB (CGUA_10585).

Serine biosynthesis, glycerate-3P => serine (module M00020, complete in this genome):
1) 3-Phospho-D-glycerate <=> 3-Phosphonooxypyruvate. 3-Phospho-D-glycerate + NAD+ <=> 3-Phosphonooxypyruvate + NADH + H+ (R01513, EC 1.1.1.95). Catalysed by D-3-phosphoglycerate dehydrogenase / 2-oxoglutarate reductase: serA (CGUA_05850).
2) 3-Phosphonooxypyruvate <=> O-Phospho-L-serine. O-Phospho-L-serine + 2-Oxoglutarate <=> 3-Phosphonooxypyruvate + L-Glutamate (R04173, EC 2.6.1.52). Catalysed by phosphoserine aminotransferase: serC (CGUA_03865).
3) O-Phospho-L-serine => L-Serine. O-Phospho-L-serine + H2O <=> L-Serine + Orthophosphate (R00582, EC 3.1.3.3). Catalysed by phosphoserine phosphatase: serB3 (CGUA_10950).

Citrate cycle, first carbon oxidation, oxaloacetate => 2-oxoglutarate (module M00010, complete in this genome):
1) Oxaloacetate + Acetyl-CoA => Citrate. Citrate + CoA <=> Acetyl-CoA + H2O + Oxaloacetate (R00351, EC 2.3.3.1, 2.3.3.5). Catalysed by citrate synthase: gltA2 (CGUA_03870); 2-methylcitrate synthase: prpC2 (CGUA_03180).
2) Citrate => Isocitrate. Citrate <=> cis-Aconitate + H2O (R01325, EC 4.2.1.3). Catalysed by aconitate hydratase A / 2-methylisocitrate dehydratase: acn (CGUA_06815). Then: Isocitrate <=> cis-Aconitate + H2O (R01900, EC 4.2.1.3). Catalysed by aconitate hydratase A / 2-methylisocitrate dehydratase: acn. Alternatively: Citrate <=> Isocitrate (R01324, EC 4.2.1.3). Catalysed by aconitate hydratase A / 2-methylisocitrate dehydratase: acn.
3) Isocitrate => 2-Oxoglutarate. Isocitrate + NADP+ <=> Oxalosuccinate + NADPH + H+ (R01899, EC 1.1.1.42). Catalysed by isocitrate dehydrogenase: icd (CGUA_03005). Then: Oxalosuccinate <=> 2-Oxoglutarate + CO2 (R00268, EC 1.1.1.42). Catalysed by isocitrate dehydrogenase: icd. Alternatively: Isocitrate + NADP+ <=> 2-Oxoglutarate + CO2 + NADPH + H+ (R00267, EC 1.1.1.42). Catalysed by isocitrate dehydrogenase: icd.

Proline biosynthesis, glutamate => proline (module M00015, complete in this genome):
1) L-Glutamate => L-Glutamyl 5-phosphate. ATP + L-Glutamate <=> ADP + L-Glutamyl 5-phosphate (R00239, EC 2.7.2.11). Catalysed by glutamate 5-kinase: proB (CGUA_10195).
2) L-Glutamyl 5-phosphate => L-Glutamate 5-semialdehyde. L-Glutamate 5-semialdehyde + Orthophosphate + NADP+ <=> L-Glutamyl 5-phosphate + NADPH + H+ (R03313, EC 1.2.1.41). Catalysed by glutamate-5-semialdehyde dehydrogenase: proA (CGUA_10180).
3) L-Glutamate 5-semialdehyde => (S)-1-Pyrroline-5-carboxylate. L-Glutamate 5-semialdehyde <=> (S)-1-Pyrroline-5-carboxylate + H2O (R03314). Non-enzymatic.
4) (S)-1-Pyrroline-5-carboxylate => L-Proline. L-Proline + NADP+ <=> (S)-1-Pyrroline-5-carboxylate + NADPH + H+ (R01251, EC 1.5.1.2). Catalysed by pyrroline-5-carboxylate reductase: proC (CGUA_01990).

Arginine biosynthesis, ornithine => arginine (module M00844, complete in this genome):
1) Carbamoyl phosphate + L-Ornithine => L-Citrulline. Carbamoyl phosphate + L-Ornithine <=> Orthophosphate + L-Citrulline (R01398, EC 2.1.3.3). Catalysed by ornithine carbamoyltransferase: argF (CGUA_06270).
2) L-Citrulline + L-Aspartate => N-(L-Arginino)succinate. ATP + L-Citrulline + L-Aspartate <=> AMP + Diphosphate + N-(L-Arginino)succinate (R01954, EC 6.3.4.5). Catalysed by argininosuccinate synthase: argG (CGUA_06280).
3) N-(L-Arginino)succinate => L-Arginine + Fumarate. N-(L-Arginino)succinate <=> Fumarate + L-Arginine (R01086, EC 4.3.2.1). Catalysed by argininosuccinate lyase: argH (CGUA_06285).

Cysteine biosynthesis, serine => cysteine (module M00021, complete in this genome):
1) L-Serine => O-Acetyl-L-serine. L-Serine + Acetyl-CoA <=> O-Acetyl-L-serine + CoA (R00586, EC 2.3.1.30). Catalysed by serine O-acetyltransferase: cysE (CGUA_11105).
2) O-Acetyl-L-serine + Hydrogen sulfide => L-Cysteine. O-Acetyl-L-serine + Hydrogen sulfide <=> L-Cysteine + Acetate (R00897, EC 2.5.1.47). Catalysed by cysteine synthase: cysK1 (CGUA_11100).

Lysine biosynthesis, succinyl-DAP pathway, aspartate => lysine (module M00016, partly present):
1) L-Aspartate => 4-Phospho-L-aspartate. Reaction R00480 (lysC), as in step 1 of module M00017.
2) 4-Phospho-L-aspartate => L-Aspartate 4-semialdehyde. Reaction R02291 (asd), as in step 2 of module M00017.
3) L-Aspartate 4-semialdehyde => (2S,4S)-4-Hydroxy-2,3,4,5-tetrahydrodipicolinate. Reaction R10147 (dapA), as in step 3 of module M00526.
4) (2S,4S)-4-Hydroxy-2,3,4,5-tetrahydrodipicolinate => 2,3,4,5-Tetrahydrodipicolinate. Reaction R04198 (dapB), as in step 4 of module M00526. Alternatively: Reaction R04199 (dapB), as in step 4 of module M00526.
5) 2,3,4,5-Tetrahydrodipicolinate => N-Succinyl-2-L-amino-6-oxoheptanedioate. Succinyl-CoA + 2,3,4,5-Tetrahydrodipicolinate + H2O <=> CoA + N-Succinyl-2-L-amino-6-oxoheptanedioate (R04365, EC 2.3.1.117). Catalysed by 2,3,4,5-tetrahydropyridine-2,6-dicarboxylate N-succinyltransferase: dapD1 (CGUA_05055), dapD2 (CGUA_05065).
6) N-Succinyl-2-L-amino-6-oxoheptanedioate => N-Succinyl-LL-2,6-diaminoheptanedioate. N-Succinyl-LL-2,6-diaminoheptanedioate + 2-Oxoglutarate <=> N-Succinyl-2-L-amino-6-oxoheptanedioate + L-Glutamate (R04475, EC 2.6.1.17). Catalysed by acetylornithine/N-succinyldiaminopimelate aminotransferase: argD; N-succinyldiaminopimelate aminotransferase: dapC (CGUA_03785).
7) N-Succinyl-LL-2,6-diaminoheptanedioate => LL-2,6-Diaminoheptanedioate. N-Succinyl-LL-2,6-diaminoheptanedioate + H2O <=> Succinate + LL-2,6-Diaminoheptanedioate (R02734, EC 3.5.1.18). Catalysed by succinyl-diaminopimelate desuccinylase: argE (CGUA_11975).
8) LL-2,6-Diaminoheptanedioate => meso-2,6-Diaminoheptanedioate. Reaction R02735. No gene is listed for this step.
9) meso-2,6-Diaminoheptanedioate => L-Lysine. Reaction R00451 (lysA1, lysA2, lysA3, lysA4), as in step 7 of module M00526.

Shikimate pathway, phosphoenolpyruvate + erythrose-4P => chorismate (module M00022, partly present):
1) Phosphoenolpyruvate + D-Erythrose 4-phosphate => 2-Dehydro-3-deoxy-D-arabino-heptonate 7-phosphate. Phosphoenolpyruvate + D-Erythrose 4-phosphate + H2O <=> 2-Dehydro-3-deoxy-D-arabino-heptonate 7-phosphate + Orthophosphate (R01826, EC 2.5.1.54). Catalysed by 3-deoxy-7-phosphoheptulonate synthase: aroG1 (CGUA_04535), aroG2 (CGUA_08790).
2) 2-Dehydro-3-deoxy-D-arabino-heptonate 7-phosphate => 3-Dehydroquinate. 2-Dehydro-3-deoxy-D-arabino-heptonate 7-phosphate <=> 3-Dehydroquinate + Orthophosphate (R03083, EC 4.2.3.4). Catalysed by 3-dehydroquinate synthase: aroB (CGUA_07135).
3) 3-Dehydroquinate => 3-Dehydroshikimate. 3-Dehydroquinate <=> 3-Dehydroshikimate + H2O (R03084, EC 4.2.1.10). Catalysed by 3-dehydroquinate dehydratase II: aroQ (CGUA_07130).
4) 3-Dehydroshikimate => Shikimate. Reaction R02413. No gene is listed for this step.
5) Shikimate => Shikimate 3-phosphate. ATP + Shikimate <=> ADP + Shikimate 3-phosphate (R02412, EC 2.7.1.71). Catalysed by shikimate kinase: aroK (CGUA_07140).
6) Shikimate 3-phosphate => 5-O-(1-Carboxyvinyl)-3-phosphoshikimate. Phosphoenolpyruvate + Shikimate 3-phosphate <=> Orthophosphate + 5-O-(1-Carboxyvinyl)-3-phosphoshikimate (R03460, EC 2.5.1.19). Catalysed by 3-phosphoshikimate 1-carboxyvinyltransferase: aroA (CGUA_03445).
7) 5-O-(1-Carboxyvinyl)-3-phosphoshikimate => Chorismate. 5-O-(1-Carboxyvinyl)-3-phosphoshikimate <=> Chorismate + Orthophosphate (R01714, EC 4.2.3.5). Catalysed by chorismate synthase: aroC (CGUA_07145).

Phenylalanine biosynthesis, chorismate => phenylpyruvate => phenylalanine (module M00024, partly present):
1) Chorismate <=> Prephenate (R01715, EC 5.4.99.5). Catalysed by chorismate mutase: CGUA_03990.
2) Prephenate => Phenylpyruvate. Prephenate <=> Phenylpyruvate + H2O + CO2 (R01373, EC 4.2.1.51). Catalysed by prephenate dehydratase: pheA (CGUA_12495).
3) Phenylpyruvate => L-Phenylalanine. L-Phenylalanine + 2-Oxoglutarate <=> Phenylpyruvate + L-Glutamate (R00694, EC 2.6.1.9). Catalysed by histidinol-phosphate aminotransferase: pat, hisC.

Tyrosine biosynthesis, chorismate => HPP => tyrosine (module M00025, partly present):
1) Chorismate => Prephenate. Reaction R01715 (CGUA_03990), as in step 1 of module M00024.
2) Prephenate => 3-(4-Hydroxyphenyl)pyruvate. Prephenate + NAD+ <=> 3-(4-Hydroxyphenyl)pyruvate + CO2 + NADH + H+ (R01728, EC 1.3.1.12). Catalysed by prephenate dehydrogenase: CGUA_00860.
3) 3-(4-Hydroxyphenyl)pyruvate => L-Tyrosine. L-Tyrosine + 2-Oxoglutarate <=> 3-(4-Hydroxyphenyl)pyruvate + L-Glutamate (R00734, EC 2.6.1.9). Catalysed by histidinol-phosphate aminotransferase: pat, hisC.

Isoleucine biosynthesis, pyruvate => 2-oxobutanoate (module M00535, partly present):
1) Pyruvate => (R)-2-Methylmalate. Reaction R07399. No gene is listed for this step.
2) (R)-2-Methylmalate => 2-Methylmaleate. (R)-2-Methylmalate <=> 2-Methylmaleate + H2O (R03896, EC 4.2.1.35). Catalysed by 3-isopropylmalate/(R)-2-methylmalate dehydratase large subunit: leuC (CGUA_06005); 3-isopropylmalate/(R)-2-methylmalate dehydratase small subunit: leuD (CGUA_06010).
3) 2-Methylmaleate => D-erythro-3-Methylmalate. 2-Methylmaleate + H2O <=> D-erythro-3-Methylmalate (R03898, EC 4.2.1.35). Catalysed by 3-isopropylmalate/(R)-2-methylmalate dehydratase large subunit: leuC; 3-isopropylmalate/(R)-2-methylmalate dehydratase small subunit: leuD.
4) D-erythro-3-Methylmalate => 2-Oxobutanoate. 2-Oxobutanoate + CO2 + NADH + H+ <=> D-erythro-3-Methylmalate + NAD+ (R00994, EC 1.1.1.85). Catalysed by 3-isopropylmalate dehydrogenase: leuB (CGUA_05865).

Formaldehyde assimilation, ribulose monophosphate pathway (module M00345, partly present):
1) D-Ribulose 5-phosphate + Formaldehyde <=> D-arabino-Hex-3-ulose 6-phosphate. Reaction R05338. No gene is listed for this step.
2) D-arabino-Hex-3-ulose 6-phosphate <=> D-Fructose 6-phosphate. Reaction R05339. No gene is listed for this step.
3) D-Fructose 6-phosphate <=> D-Fructose 1,6-bisphosphate. ATP + D-Fructose 6-phosphate <=> ADP + D-Fructose 1,6-bisphosphate (R00756, EC 2.7.1.11). Catalysed by ATP-dependent phosphofructokinase / diphosphate-dependent phosphofructokinase: pfkA (CGUA_05735).
4) D-Fructose 1,6-bisphosphate <=> D-Glyceraldehyde 3-phosphate. D-Fructose 1,6-bisphosphate <=> Glycerone phosphate + D-Glyceraldehyde 3-phosphate (R01068, EC 4.1.2.13). Catalysed by fructose-bisphosphate aldolase, class II: fba (CGUA_11915).

Further reactions:
  L-Threonine => 2-Oxobutanoate. L-Threonine <=> 2-Oxobutanoate + Ammonia (R00996, EC 4.3.1.19). Catalysed by threonine dehydratase: ilvA (CGUA_08570).
  L-Methionine => S-Adenosyl-L-methionine. Orthophosphate + Diphosphate + S-Adenosyl-L-methionine <=> ATP + L-Methionine + H2O (R00177, EC 2.5.1.6). Catalysed by S-adenosylmethionine synthetase: metK (CGUA_07040).
  S-Adenosyl-L-homocysteine => S-Ribosyl-L-homocysteine. S-Adenosyl-L-homocysteine + H2O <=> S-Ribosyl-L-homocysteine + Adenine (R00194, EC 3.2.2.9). Catalysed by adenosylhomocysteine nucleosidase: mtnN (CGUA_12060).
  O-Phospho-L-homoserine => L-Threonine. O-Phospho-L-homoserine + H2O <=> L-Threonine + Orthophosphate (R01466, EC 4.2.3.1). Catalysed by threonine synthase: thrC (CGUA_09040).
  L-Arogenate => L-Phenylalanine. L-Arogenate <=> L-Phenylalanine + H2O + CO2 (R00691, EC 4.2.1.51). Catalysed by prephenate dehydratase: pheA.
  D-Ribose 5-phosphate => 5-Phospho-alpha-D-ribose 1-diphosphate. ATP + D-Ribose 5-phosphate <=> AMP + 5-Phospho-alpha-D-ribose 1-diphosphate (R01049, EC 2.7.6.1). Catalysed by ribose-phosphate pyrophosphokinase: prs (CGUA_04400).
  Pyruvate => Oxaloacetate. ATP + Pyruvate + HCO3- <=> ADP + Orthophosphate + Oxaloacetate (R00344, EC 6.4.1.1). Catalysed by pyruvate carboxylase: cfiB (CGUA_03185).
  3-Methyl-2-oxobutanoic acid => alpha-Isopropylmalate. alpha-Isopropylmalate + CoA <=> Acetyl-CoA + 3-Methyl-2-oxobutanoic acid + H2O (R01213, EC 2.3.3.13). Catalysed by 2-isopropylmalate synthase: leuA (CGUA_00985).
  alpha-Isopropylmalate => (2R,3S)-3-Isopropylmalate. (2R,3S)-3-Isopropylmalate <=> alpha-Isopropylmalate (R10170, EC 4.2.1.33). Catalysed by 3-isopropylmalate/(R)-2-methylmalate dehydratase large subunit: leuC; 3-isopropylmalate/(R)-2-methylmalate dehydratase small subunit: leuD.
  (2R,3S)-3-Isopropylmalate => 4-Methyl-2-oxopentanoate. (2R,3S)-3-Isopropylmalate + NAD+ <=> 4-Methyl-2-oxopentanoate + CO2 + NADH + H+ (R10052, EC 1.1.1.85). Catalysed by 3-isopropylmalate dehydrogenase: leuB.
  L-Aspartate => L-Asparagine. ATP + L-Aspartate + L-Glutamine + H2O <=> AMP + Diphosphate + L-Asparagine + L-Glutamate (R00578, EC 6.3.5.4). Catalysed by asparagine synthase (glutamine-hydrolysing): asnB (CGUA_08865).
  L-Glutamate => L-Glutamine. ATP + L-Glutamate + Ammonia <=> ADP + Orthophosphate + L-Glutamine (R00253, EC 6.3.1.2). Catalysed by glutamine synthetase: glnA1 (CGUA_08955), glnA2 (CGUA_09005), glnA3 (CGUA_09065).
  Glycine <=> L-Serine. 5,10-Methylenetetrahydrofolate + Glycine + H2O <=> Tetrahydrofolate + L-Serine (R00945, EC 2.1.2.1). Catalysed by glycine hydroxymethyltransferase: glyA1 (CGUA_04565).
  L-Serine => Pyruvate. L-Serine <=> Pyruvate + Ammonia (R00220, EC 4.3.1.17, 4.3.1.19). Catalysed by L-serine dehydratase: tdcG (CGUA_04320); threonine dehydratase: ilvA.
  2-Oxoglutarate <=> L-Glutamate. L-Alanine + 2-Oxoglutarate <=> Pyruvate + L-Glutamate (R00258, EC 2.6.1.2). Catalysed by alanine-synthesizing transaminase: alaA (CGUA_12190).
  (S)-1-Pyrroline-5-carboxylate => L-Proline. L-Proline + NAD+ <=> (S)-1-Pyrroline-5-carboxylate + NADH + H+ (R01248, EC 1.5.1.2). Catalysed by pyrroline-5-carboxylate reductase: proC.
  O-Phospho-L-serine => L-Cysteine. O-Phospho-L-serine + Hydrogen sulfide <=> L-Cysteine + Orthophosphate (R07274, EC 2.5.1.47). Catalysed by cysteine synthase: cysK1.
  L-Histidinol => L-Histidine. L-Histidinol + 2 NAD+ + H2O <=> L-Histidine + 2 NADH + 2 H+ (R01158, EC 1.1.1.23). Catalysed by histidinol dehydrogenase: hisD.
  L-Leucine <=> 4-Methyl-2-oxopentanoate. L-Leucine + 2-Oxoglutarate <=> 4-Methyl-2-oxopentanoate + L-Glutamate (R01090, EC 2.6.1.42). Catalysed by branched-chain amino acid aminotransferase: ilvE.

Modules complete in this genome:
  Lysine biosynthesis, DAP dehydrogenase pathway, aspartate => lysine (M00526)
  Valine/isoleucine biosynthesis, pyruvate => valine / 2-oxobutanoate => isoleucine (M00019)
  Serine biosynthesis, glycerate-3P => serine (M00020)
  Cysteine biosynthesis, serine => cysteine (M00021)
  Tryptophan biosynthesis, chorismate => tryptophan (M00023)
  Histidine biosynthesis, PRPP => histidine (M00026)
  Ornithine biosynthesis, glutamate => ornithine (M00028)
  Citrate cycle, first carbon oxidation, oxaloacetate => 2-oxoglutarate (M00010)
  Glycolysis, core module involving three-carbon compounds (M00002)
  PRPP biosynthesis, ribose-5P => PRPP (M00005)
  Pentose phosphate pathway, non-oxidative phase, fructose-6P => ribose-5P (M00007)
  Proline biosynthesis, glutamate => proline (M00015)
  Methionine biosynthesis, aspartate => homoserine => methionine (M00017)
  Threonine biosynthesis, aspartate => homoserine => threonine (M00018)
  Isoleucine biosynthesis, threonine => 2-oxobutanoate => isoleucine (M00570)
  Leucine biosynthesis, 2-oxoisovalerate => 2-oxoisocaproate (M00432)
  Arginine biosynthesis, ornithine => arginine (M00844)
